# Cardiolipin Biosynthesis CL(i-12:0/a-25:0/a-25:0/i-18:0)[rac] (SMP0371754)

Organism: Homo sapiens
Category: Metabolite Pathway / Metabolic

## Reactions among these elements
1. Dihydroxyacetone phosphate + NADH => Glycerol 3-phosphate + NAD; enzyme: Glycerol-3-phosphate dehydrogenase [NAD(+)], cytoplasmic (GPD1)
2. Isododecanoyl-CoA + Glycerol 3-phosphate => Coenzyme A + LysoPA(i-12:0/0:0); enzyme: Glycerol-3-phosphate acyltransferase (GPAM)
3. LysoPA(i-12:0/0:0) + Anteisopentacosanoyl-CoA => PA(i-12:0/a-25:0) + Coenzyme A; enzyme: 1-Acyl-sn-glycerol-3-phosphate acyltransferase epsilon (AGPAT5)
4. Cytidine triphosphate + PA(i-12:0/a-25:0) => Pyrophosphate + CDP-DG(i-12:0/a-25:0); enzyme: Phosphatidate cytidylyltransferase 2 (CDS2)
5. CDP-DG(i-12:0/a-25:0) + Glycerol 3-phosphate => PGP(i-12:0/a-25:0) + Cytidine monophosphate; enzyme: CDP-diacylglycerol--glycerol-3-phosphate 3-phosphatidyltransferase, mitochondrial (PGS1)

## Proteins
Glycerol-3-phosphate dehydrogenase [NAD(+)], cytoplasmic (GPD1, P21695); 1-Acyl-sn-glycerol-3-phosphate acyltransferase epsilon (AGPAT5, Q9NUQ2); Phosphatidate cytidylyltransferase 2 (CDS2, O95674); CDP-diacylglycerol--glycerol-3-phosphate 3-phosphatidyltransferase, mitochondrial (PGS1, Q32NB8); Phosphatidylglycerophosphatase and protein-tyrosine phosphatase 1 (PTPMT1, Q8WUK0); Cardiolipin synthase (CRLS1, Q9UJA2); Glycerol-3-phosphate acyltransferase

## Genes in the diagram
GPAM

## Metabolites
Anteisopentacosanoyl-CoA; CDP-DG(a-25:0/i-18:0); CDP-DG(i-12:0/a-25:0); Coenzyme A; Cytidine monophosphate; Cytidine triphosphate; Dihydroxyacetone phosphate; Glycerol 3-phosphate; Hydrogen Ion; Isododecanoyl-CoA; LysoPA(i-12:0/0:0); NAD; NADH; PA(i-12:0/a-25:0); PG(16:0/16:0); PGP(i-12:0/a-25:0); Phosphate; Pyrophosphate; Water

## Summary
Cardiolipin (CL) is an important component of the inner mitochondrial membrane where it constitutes about 20% of the total lipid composition. It is essential for the optimal function of numerous enzymes that are involved in mitochondrial energy metabolism (Wikipedia). Cardiolipin biosynthesis occurs mainly in the mitochondria, but there also exists an alternative synthesis route for CDP-diacylglycerol that takes place in the endoplasmic reticulum. This second route may supplement this pathway. All membrane-localized enzymes are coloured dark green in the image. First, dihydroxyacetone phosphate (or glycerone phosphate) from glycolysis is used by the cytosolic enzyme glycerol-3-phosphate dehydrogenase [NAD(+)] to synthesize sn-glycerol 3-phosphate. Second, the mitochondrial outer membrane enzyme glycerol-3-phosphate acyltransferase esterifies an acyl-group to the sn-1 position of sn-glycerol 3-phosphate to form 1-acyl-sn-glycerol 3-phosphate (lysophosphatidic acid or LPA). Third, the enzyme 1-acyl-sn-glycerol-3-phosphate acyltransferase converts LPA into phosphatidic acid (PA or 1,2-diacyl-sn-glycerol 3-phosphate) by esterifying an acyl-group to the sn-2 position of the glycerol backbone. PA is then transferred to the inner mitochondrial membrane to continue cardiolipin synthesis. Fourth, magnesium-dependent phosphatidate cytidylyltransferase catalyzes the conversion of PA into CDP-diacylglycerol. Fifth, CDP-diacylglycerol--glycerol-3-phosphate 3-phosphatidyltransferase synthesizes phosphatidylglycerophosphate (PGP). Sixth, phosphatidylglycerophosphatase and protein-tyrosine phosphatase dephosphorylates PGP to form phosphatidylglycerol (PG). Last, cardiolipin synthase catalyzes the synthesis of cardiolipin by transferring a phosphatidyl group from a second CDP-diacylglycerol to PG. It requires a divalent metal cation cofactor.

## References
PMID 16678169, PMID 21173190, PMID 22409430, PMID 18238778, PMID 16460752, PMID 24549054, PMID 7772607, PMID 14702039, PMID 17974005